Lactobacillus plantarum strain RI-191 (Tjmoutinho/Lactobacillus): Glyoxylate and dicarboxylate metabolism
Organism: Lactiplantibacillus plantarum
7 reactions and 7 genes.
The model file names no subsystems; reactions are grouped by the subsystem or pathway that their identifiers have in BiGG, VMH, KEGG or MetaCyc, so a group may be only a fragment of its pathway.

- NAD + Glycerate ⇌ NADH + H+ + Tartronate semialdehyde in the cytosol. (R)-Glycerate:NAD+ oxidoreductase (EC 1.1.1.60), encoded by 1590_._621_._peg_._2130 or 1590_._621_._peg_._2130.
- NADP + Glycerate ⇌ NADPH + H+ + Tartronate semialdehyde in the cytosol. (R)-Glycerate:NADP+ oxidoreductase (EC 1.1.1.60), encoded by 1590_._621_._peg_._2130 or 1590_._621_._peg_._2130.
- Tartrate → H2O + Oxaloacetate in the cytosol. (R,R)-tartrate hydro-lyase (oxaloacetate-forming) (EC 4.2.1.32), encoded by 1590_._621_._peg_._797 or 1590_._621_._peg_._796.
- NADP + Glycolate ⇌ NADPH + Glyoxalate + H+ in the cytosol. Glycolate:NADP+ oxidoreductase (EC 1.1.1.26, 1.1.1.79), encoded by 1590_._621_._peg_._2190 and 1590_._621_._peg_._2190.
- NAD + Glycolate ⇌ NADH + Glyoxalate + H+ in the cytosol. Glycolate:NAD+ oxidoreductase (EC 1.1.1.26, 1.1.1.29, 1.1.99.14), encoded by (1590_._621_._peg_._2190 and 1590_._621_._peg_._2190) or 1590_._621_._peg_._2190.
- NAD + Glycine + Tetrahydrofolate ⇌ NADH + CO2 + NH3 + 5-10-Methylenetetrahydrofolate in the cytosol. glycine synthase (EC 1.4.4.2, 1.8.1.4, 2.1.2.10), encoded by 1590_._621_._peg_._1608.
- H+ + Hydroxypyruvate ⇌ CO2 + Glycolaldehyde in the cytosol. hydroxypyruvate carboxy-lyase (glycolaldehyde-forming) (EC 4.1.1.40), encoded by 1590_._621_._peg_._2877 or 1590_._621_._peg_._3131.

Genes: 1590_._621_._peg_._2130, 1590_._621_._peg_._797, 1590_._621_._peg_._796, 1590_._621_._peg_._2190, 1590_._621_._peg_._1608, 1590_._621_._peg_._2877, 1590_._621_._peg_._3131